AGORA2 Escherichia coli KTE67: Transport, periplasmatic (part 1 of 6)
Organism: Escherichia coli KTE67
1140 reactions.

reaction | equation | compartment | EC | gene rule | PMID
15DAPtex: 1,5-Diaminopentane diffusion extracellular to periplasm | 1,5-Diaminopentane [extracellular space] ⇌ 1,5-Diaminopentane [periplasm] | several | - | - | -
CADVtpp: Lysine/Cadaverine antiporter, periplasmatic | 1,5-Diaminopentane [cytosol] + H+ [periplasm] + L-lysine [periplasm] ⇌ 1,5-Diaminopentane [periplasm] + H+ [cytosol] + L-lysine [cytosol] | several | - | - | -
LYSt2rpp: L-lysine reversible transport via proton symport, periplasmatic | H+ [periplasm] + L-lysine [periplasm] ⇌ H+ [cytosol] + L-lysine [cytosol] | several | - | - | -
LYSt3pp: L-lysine transport out via proton antiport (cytoplasm to extracellular), periplasmatic | H+ [periplasm] + L-lysine [cytosol] → H+ [cytosol] + L-lysine [periplasm] | several | - | - | -
LYS_Ltex: L-lysine diffusion extracellular to periplasm | L-lysine [extracellular space] ⇌ L-lysine [periplasm] | several | - | - | -
15DAPtpp: 1,5-Diaminopentane (cadaverine) export, periplasmatic | 1,5-Diaminopentane [cytosol] → 1,5-Diaminopentane [periplasm] | several | - | - | -
1HIBUPGLU_Stex: 1-hydroxy S-ibuprofen-glucuronide diffusion extracellular to periplasm | 1-hydroxy S-ibuprofen-glucuronide [extracellular space] ⇌ 1-hydroxy S-ibuprofen-glucuronide [periplasm] | several | - | - | -
1HIBUPGLU_St2pp: Glucuronate transport in via proton symport (in),1-hydroxy S-ibuprofen-glucuronide, periplasmatic | 1-hydroxy S-ibuprofen-glucuronide [periplasm] + H+ [periplasm] → 1-hydroxy S-ibuprofen-glucuronide [cytosol] + H+ [cytosol] | several | - | - | -
1HIBUP_Stepp: beta-glucuronidase reaction product export,1-hydroxy S-ibuprofen, periplasmatic | 1-hydroxy S-ibuprofen [cytosol] → 1-hydroxy S-ibuprofen [periplasm] | several | - | - | -
1HIBUP_Stex: 1-hydroxy S-ibuprofen diffusion extracellular to periplasm | 1-hydroxy S-ibuprofen [extracellular space] ⇌ 1-hydroxy S-ibuprofen [periplasm] | several | - | - | -
1HMDGLUCtex: 1-OH-midazolam-glucuronide diffusion extracellular to periplasm | 1-OH-midazolam-glucuronide [extracellular space] ⇌ 1-OH-midazolam-glucuronide [periplasm] | several | - | - | -
1HMDGLUCt2pp: Glucuronate transport in via proton symport 1-OH-midazolam-glucuronide, periplasmatic | 1-OH-midazolam-glucuronide [periplasm] + H+ [periplasm] → 1-OH-midazolam-glucuronide [cytosol] + H+ [cytosol] | several | - | - | -
1OHMDZtepp: beta-glucuronidase reaction product export 1-OH-midazolam, periplasmatic | 1-OH-midazolam [cytosol] → 1-OH-midazolam [periplasm] | several | - | - | -
1OHMDZtex: 1-OH-midazolam diffusion extracellular to periplasm | 1-OH-midazolam [extracellular space] ⇌ 1-OH-midazolam [periplasm] | several | - | - | -
2DDGLCNtex: 2-Dehydro-3-deoxy-D-gluconate diffusion extracellular to periplasm | 2-Dehydro-3-deoxy-D-gluconate [extracellular space] ⇌ 2-Dehydro-3-deoxy-D-gluconate [periplasm] | several | - | - | -
DDGLCNt2rpp: 2-dehydro-3-deoxy-D-gluconate transport via proton symport, reversible, periplasmatic | 2-Dehydro-3-deoxy-D-gluconate [periplasm] + H+ [periplasm] ⇌ 2-Dehydro-3-deoxy-D-gluconate [cytosol] + H+ [cytosol] | several | - | - | -
2DMMQ8tex: 2-Demethylmenaquinone 8 diffusion extracellular to periplasm | 2-Demethylmenaquinone 8 [extracellular space] ⇌ 2-Demethylmenaquinone 8 [periplasm] | several | - | - | -
2DMMQ8abcpp: 2-Demethylmenaquinone 8 uptake via ABC transporter, periplasmatic | 2-Demethylmenaquinone 8 [periplasm] + ATP [cytosol] + H2O [cytosol] → 2-Demethylmenaquinone 8 [cytosol] + ADP [cytosol] + H+ [cytosol] + phosphate [cytosol] | several | - | - | -
2HATVACIDGLUCtex: 2-hydroxy-atorvastatin-acyl-glucuronide diffusion extracellular to periplasm | 2-hydroxy-atorvastatin-acyl-glucuronide [extracellular space] ⇌ 2-hydroxy-atorvastatin-acyl-glucuronide [periplasm] | several | - | - | -
2HATVACIDGLUCt2pp: Glucuronate transport in via proton symport 2-hydroxy-atorvastatin-acyl-glucuronide, periplasmatic | 2-hydroxy-atorvastatin-acyl-glucuronide [periplasm] + H+ [periplasm] → 2-hydroxy-atorvastatin-acyl-glucuronide [cytosol] + H+ [cytosol] | several | - | - | -
2HATVACIDtepp: beta-glucuronidase reaction product export 2-hydroxy-atorvastatin-acid / ortho-hydroxy-atorvastatin acid, periplasmatic | 2-hydroxy-atorvastatin-acid / ortho-hydroxy-atorvastatin acid [cytosol] → 2-hydroxy-atorvastatin-acid / ortho-hydroxy-atorvastatin acid [periplasm] | several | - | - | -
2HATVACIDtex: 2-hydroxy-atorvastatin-acid / ortho-hydroxy-atorvastatin acid diffusion extracellular to periplasm | 2-hydroxy-atorvastatin-acid / ortho-hydroxy-atorvastatin acid [extracellular space] ⇌ 2-hydroxy-atorvastatin-acid / ortho-hydroxy-atorvastatin acid [periplasm] | several | - | - | -
2HATVLACGLUCtex: 2-hydroxy-atorvastatin-lactone-glucuronide diffusion extracellular to periplasm | 2-hydroxy-atorvastatin-lactone-glucuronide [extracellular space] ⇌ 2-hydroxy-atorvastatin-lactone-glucuronide [periplasm] | several | - | - | -
2HATVLACGLUCt2pp: Glucuronate transport in via proton symport 2-hydroxy-atorvastatin-lactone-glucuronide, periplasmatic | 2-hydroxy-atorvastatin-lactone-glucuronide [periplasm] + H+ [periplasm] → 2-hydroxy-atorvastatin-lactone-glucuronide [cytosol] + H+ [cytosol] | several | - | - | -
2HATVLACtepp: beta-glucuronidase reaction product export 2-hydroxy-atorvastatin-lactone / ortho-hydroxy-atorvastatin lactone, periplasmatic | 2-hydroxy-atorvastatin-lactone / ortho-hydroxy-atorvastatin lactone [cytosol] → 2-hydroxy-atorvastatin-lactone / ortho-hydroxy-atorvastatin lactone [periplasm] | several | - | - | -
2HATVLACtex: 2-hydroxy-atorvastatin-lactone / ortho-hydroxy-atorvastatin lactone diffusion extracellular to periplasm | 2-hydroxy-atorvastatin-lactone / ortho-hydroxy-atorvastatin lactone [extracellular space] ⇌ 2-hydroxy-atorvastatin-lactone / ortho-hydroxy-atorvastatin lactone [periplasm] | several | - | - | -
2HIBUPGLU_Stex: 2-hydroxy S-ibuprofen-glucuronide diffusion extracellular to periplasm | 2-hydroxy S-ibuprofen-glucuronide [extracellular space] ⇌ 2-hydroxy S-ibuprofen-glucuronide [periplasm] | several | - | - | -
2HIBUPGLU_St2pp: Glucuronate transport in via proton symport (in),2-hydroxy S-ibuprofen-glucuronide, periplasmatic | 2-hydroxy S-ibuprofen-glucuronide [periplasm] + H+ [periplasm] → 2-hydroxy S-ibuprofen-glucuronide [cytosol] + H+ [cytosol] | several | - | - | -
2HIBUP_Stepp: beta-glucuronidase reaction product export,2-hydroxy-S-ibuprofen, periplasmatic | 2-hydroxy-S-ibuprofen [cytosol] → 2-hydroxy-S-ibuprofen [periplasm] | several | - | - | -
2HIBUP_Stex: 2-hydroxy-S-ibuprofen diffusion extracellular to periplasm | 2-hydroxy-S-ibuprofen [extracellular space] ⇌ 2-hydroxy-S-ibuprofen [periplasm] | several | - | - | -
2HYOXPLACtex: 2-Hydroxyphenylacetate diffusion extracellular to periplasm | 2-Hydroxyphenylacetate [extracellular space] ⇌ 2-Hydroxyphenylacetate [periplasm] | several | - | - | -
2HYOXPLACt2rpp: 2-Hydroxyphenylacetate transport in via proton symport reversible, periplasmatic | 2-Hydroxyphenylacetate [periplasm] + H+ [periplasm] ⇌ 2-Hydroxyphenylacetate [cytosol] + H+ [cytosol] | several | - | - | -
2OBUTtex: 2-Oxobutanoate diffusion extracellular to periplasm | 2-Oxobutanoate [extracellular space] ⇌ 2-Oxobutanoate [periplasm] | several | - | - | -
2OBUTt2rpp: 2-Oxobutanoate transport via proton symport, reversible, periplasmatic | 2-Oxobutanoate [periplasm] + H+ [periplasm] ⇌ 2-Oxobutanoate [cytosol] + H+ [cytosol] | several | - | - | -
2OH_CBZ_GLCtex: 2-Hydroxy Carbamazepine Glucuronide diffusion extracellular to periplasm | 2-Hydroxy Carbamazepine Glucuronide [extracellular space] ⇌ 2-Hydroxy Carbamazepine Glucuronide [periplasm] | several | - | - | -
2OH_CBZ_GLCt2pp: Glucuronate transport in via proton symport 2-Hydroxy Carbamazepine Glucuronide, periplasmatic | 2-Hydroxy Carbamazepine Glucuronide [periplasm] + H+ [periplasm] → 2-Hydroxy Carbamazepine Glucuronide [cytosol] + H+ [cytosol] | several | - | - | -
2OH_CBZtepp: beta-glucuronidase reaction product export 2-Hydroxycarbamazepine, periplasmatic | 2-Hydroxycarbamazepine [cytosol] → 2-Hydroxycarbamazepine [periplasm] | several | - | - | -
2OH_CBZtex: 2-Hydroxycarbamazepine diffusion extracellular to periplasm | 2-Hydroxycarbamazepine [extracellular space] ⇌ 2-Hydroxycarbamazepine [periplasm] | several | - | - | -
2OH_MTZ_GLCtex: 2-Hydroxymetronidazole Glucuronide diffusion extracellular to periplasm | 2-Hydroxymetronidazole Glucuronide [extracellular space] ⇌ 2-Hydroxymetronidazole Glucuronide [periplasm] | several | - | - | -
2OH_MTZ_GLCt2pp: Glucuronate transport in via proton symport 2-Hydroxymetronidazole Glucuronide, periplasmatic | 2-Hydroxymetronidazole Glucuronide [periplasm] + H+ [periplasm] → 2-Hydroxymetronidazole Glucuronide [cytosol] + H+ [cytosol] | several | - | - | -
2OH_MTZtepp: beta-glucuronidase reaction product export 2-Hydroxymetronidazole, periplasmatic | 2-Hydroxymetronidazole [cytosol] → 2-Hydroxymetronidazole [periplasm] | several | - | - | -
2OH_MTZtex: 2-Hydroxymetronidazole diffusion extracellular to periplasm | 2-Hydroxymetronidazole [extracellular space] ⇌ 2-Hydroxymetronidazole [periplasm] | several | - | - | -
34DHPHEtex: L-dopa diffusion extracellular to periplasm | L-dopa [extracellular space] ⇌ L-dopa [periplasm] | several | - | - | -
DOPA34DHPHEtpp: L-Dopa/Dopamine antiport, periplasmatic | L-dopa [periplasm] + Dopamine [cytosol] ⇌ L-dopa [cytosol] + Dopamine [periplasm] | several | - | - | -
DOPAtex: Dopamine diffusion extracellular to periplasm | Dopamine [extracellular space] ⇌ Dopamine [periplasm] | several | - | - | -
3HIBUPGLU_Stex: 3-hydroxy S-ibuprofen-glucuronide diffusion extracellular to periplasm | 3-hydroxy S-ibuprofen-glucuronide [extracellular space] ⇌ 3-hydroxy S-ibuprofen-glucuronide [periplasm] | several | - | - | -
3HIBUPGLU_St2pp: Glucuronate transport in via proton symport (in),3-hydroxy S-ibuprofen-glucuronide, periplasmatic | 3-hydroxy S-ibuprofen-glucuronide [periplasm] + H+ [periplasm] → 3-hydroxy S-ibuprofen-glucuronide [cytosol] + H+ [cytosol] | several | - | - | -
3HIBUP_Stepp: beta-glucuronidase reaction product export,3-hydroxy S-ibuprofen, periplasmatic | 3-hydroxy S-ibuprofen [cytosol] → 3-hydroxy S-ibuprofen [periplasm] | several | - | - | -
3HIBUP_Stex: 3-hydroxy S-ibuprofen diffusion extracellular to periplasm | 3-hydroxy S-ibuprofen [extracellular space] ⇌ 3-hydroxy S-ibuprofen [periplasm] | several | - | - | -
3MEACMPtepp: beta-glucuronidase reaction product export 3-methoxy-acetaminophen, periplasmatic | 3-methoxy-acetaminophen [cytosol] → 3-methoxy-acetaminophen [periplasm] | several | - | - | -
3MEACMPtex: 3-methoxy-acetaminophen diffusion extracellular to periplasm | 3-methoxy-acetaminophen [extracellular space] ⇌ 3-methoxy-acetaminophen [periplasm] | several | - | - | -
3OH_CBZ_GLCtex: 3-Hydroxy Carbamazepine Glucuronide diffusion extracellular to periplasm | 3-Hydroxy Carbamazepine Glucuronide [extracellular space] ⇌ 3-Hydroxy Carbamazepine Glucuronide [periplasm] | several | - | - | -
3OH_CBZ_GLCt2pp: Glucuronate transport in via proton symport 3-Hydroxy Carbamazepine Glucuronide, periplasmatic | 3-Hydroxy Carbamazepine Glucuronide [periplasm] + H+ [periplasm] → 3-Hydroxy Carbamazepine Glucuronide [cytosol] + H+ [cytosol] | several | - | - | -
3OH_CBZtepp: beta-glucuronidase reaction product export 3-Hydroxycarbamazepine, periplasmatic | 3-Hydroxycarbamazepine [cytosol] → 3-Hydroxycarbamazepine [periplasm] | several | - | - | -
3OH_CBZtex: 3-Hydroxycarbamazepine diffusion extracellular to periplasm | 3-Hydroxycarbamazepine [extracellular space] ⇌ 3-Hydroxycarbamazepine [periplasm] | several | - | - | -
3OH_DLOR_GLCtex: 3-Hydroxydesloratadine Glucuronide diffusion extracellular to periplasm | 3-Hydroxydesloratadine Glucuronide [extracellular space] ⇌ 3-Hydroxydesloratadine Glucuronide [periplasm] | several | - | - | -
3OH_DLOR_GLCt2pp: Glucuronate transport in via proton symport 3-Hydroxydesloratadine Glucuronide, periplasmatic | 3-Hydroxydesloratadine Glucuronide [periplasm] + H+ [periplasm] → 3-Hydroxydesloratadine Glucuronide [cytosol] + H+ [cytosol] | several | - | - | -
3OH_DLORtepp: beta-glucuronidase reaction product export 3-Hydroxydesloratadine, periplasmatic | 3-Hydroxydesloratadine [cytosol] → 3-Hydroxydesloratadine [periplasm] | several | - | - | -
3OH_DLORtex: 3-Hydroxydesloratadine diffusion extracellular to periplasm | 3-Hydroxydesloratadine [extracellular space] ⇌ 3-Hydroxydesloratadine [periplasm] | several | - | - | -
3OH_MDEA_GLCtex: 3-Hydroxy N-Desethylamiodarone Glucuronide (3-Hydroxy_MDEA_Glc) (M15) diffusion extracellular to periplasm | 3-Hydroxy N-Desethylamiodarone Glucuronide (3-Hydroxy_MDEA_Glc) (M15) [extracellular space] ⇌ 3-Hydroxy N-Desethylamiodarone Glucuronide (3-Hydroxy_MDEA_Glc) (M15) [periplasm] | several | - | - | -
3OH_MDEA_GLCt2pp: Glucuronate transport in via proton symport 3-Hydroxy N-Desethylamiodarone Glucuronide (3-Hydroxy_MDEA_Glc) (M15), periplasmatic | 3-Hydroxy N-Desethylamiodarone Glucuronide (3-Hydroxy_MDEA_Glc) (M15) [periplasm] + H+ [periplasm] → 3-Hydroxy N-Desethylamiodarone Glucuronide (3-Hydroxy_MDEA_Glc) (M15) [cytosol] + H+ [cytosol] | several | - | - | -
3OH_MDEAtepp: beta-glucuronidase reaction product export 3-Hydroxy N-Desethylamiodarone (3-Hydroxy_MDEA) (M8), periplasmatic | 3-Hydroxy N-Desethylamiodarone (3-Hydroxy_MDEA) (M8) [cytosol] → 3-Hydroxy N-Desethylamiodarone (3-Hydroxy_MDEA) (M8) [periplasm] | several | - | - | -
3OH_MDEAtex: 3-Hydroxy N-Desethylamiodarone (3-Hydroxy_MDEA) (M8) diffusion extracellular to periplasm | 3-Hydroxy N-Desethylamiodarone (3-Hydroxy_MDEA) (M8) [extracellular space] ⇌ 3-Hydroxy N-Desethylamiodarone (3-Hydroxy_MDEA) (M8) [periplasm] | several | - | - | -
3OH_MXN_GLCtex: 3-Hydroxymorphinan O-Glucuronide diffusion extracellular to periplasm | 3-Hydroxymorphinan O-Glucuronide [extracellular space] ⇌ 3-Hydroxymorphinan O-Glucuronide [periplasm] | several | - | - | -
3OH_MXN_GLCt2pp: Glucuronate transport in via proton symport 3-Hydroxymorphinan O-Glucuronide, periplasmatic | 3-Hydroxymorphinan O-Glucuronide [periplasm] + H+ [periplasm] → 3-Hydroxymorphinan O-Glucuronide [cytosol] + H+ [cytosol] | several | - | - | -
3OH_MXNtepp: beta-glucuronidase reaction product export 3-Hydroxymorphinan, periplasmatic | 3-Hydroxymorphinan [cytosol] → 3-Hydroxymorphinan [periplasm] | several | - | - | -
3OH_MXNtex: 3-Hydroxymorphinan diffusion extracellular to periplasm | 3-Hydroxymorphinan [extracellular space] ⇌ 3-Hydroxymorphinan [periplasm] | several | - | - | -
4ABUTtex: 4-Aminobutanoate diffusion extracellular to periplasm | 4-Aminobutanoate [extracellular space] ⇌ 4-Aminobutanoate [periplasm] | several | - | - | -
ABUTt2pp: 4-aminobutyrate reversible transport in via proton symport, irreversible, periplasmatic | 4-Aminobutanoate [periplasm] + H+ [periplasm] → 4-Aminobutanoate [cytosol] + H+ [cytosol] | several | - | - | -
GLUABUTt7pp: 4-aminobutyrate/glutamate antiport, periplasmatic | 4-Aminobutanoate [cytosol] + L-glutamate [periplasm] ⇌ 4-Aminobutanoate [periplasm] + L-glutamate [cytosol] | several | - | - | -
4ABZtex: 4-Aminobenzoate diffusion extracellular to periplasm | 4-Aminobenzoate [extracellular space] ⇌ 4-Aminobenzoate [periplasm] | several | - | - | -
4ABZt2pp: 4-aminobenzoic acid transport via proton symport, periplasmatic | 4-Aminobenzoate [periplasm] + H+ [periplasm] → 4-Aminobenzoate [cytosol] + H+ [cytosol] | several | - | - | -
4DH_TPNO_1GLCtex: 4-Dehydroxytempol 1-O-Glucuronide diffusion extracellular to periplasm | 4-Dehydroxytempol 1-O-Glucuronide [extracellular space] ⇌ 4-Dehydroxytempol 1-O-Glucuronide [periplasm] | several | - | - | -
4DH_TPNO_1GLCt2pp: Glucuronate transport in via proton symport 4-Dehydroxytempol 1-O-Glucuronide, periplasmatic | 4-Dehydroxytempol 1-O-Glucuronide [periplasm] + H+ [periplasm] → 4-Dehydroxytempol 1-O-Glucuronide [cytosol] + H+ [cytosol] | several | - | - | -
4DH_TPNOtepp: beta-glucuronidase reaction product export 4-Dehydroxytempol, periplasmatic | 4-Dehydroxytempol [cytosol] → 4-Dehydroxytempol [periplasm] | several | - | - | -
4DH_TPNOtex: 4-Dehydroxytempol diffusion extracellular to periplasm | 4-Dehydroxytempol [extracellular space] ⇌ 4-Dehydroxytempol [periplasm] | several | - | - | -
4HMDGLUCtex: 4-OH-midazolam-glucuronide diffusion extracellular to periplasm | 4-OH-midazolam-glucuronide [extracellular space] ⇌ 4-OH-midazolam-glucuronide [periplasm] | several | - | - | -
4HMDGLUCt2pp: Glucuronate transport in via proton symport 4-OH-midazolam-glucuronide, periplasmatic | 4-OH-midazolam-glucuronide [periplasm] + H+ [periplasm] → 4-OH-midazolam-glucuronide [cytosol] + H+ [cytosol] | several | - | - | -
4OHMDZtepp: beta-glucuronidase reaction product export 4-OH-midazolam, periplasmatic | 4-OH-midazolam [cytosol] → 4-OH-midazolam [periplasm] | several | - | - | -
4OHMDZtex: 4-OH-midazolam diffusion extracellular to periplasm | 4-OH-midazolam [extracellular space] ⇌ 4-OH-midazolam [periplasm] | several | - | - | -
4OH_DCF_GLCtex: 4-Hydroxydiclofenac Glucuronide diffusion extracellular to periplasm | 4-Hydroxydiclofenac Glucuronide [extracellular space] ⇌ 4-Hydroxydiclofenac Glucuronide [periplasm] | several | - | - | -
4OH_DCF_GLCt2pp: Glucuronate transport in via proton symport 4-Hydroxydiclofenac Glucuronide, periplasmatic | 4-Hydroxydiclofenac Glucuronide [periplasm] + H+ [periplasm] → 4-Hydroxydiclofenac Glucuronide [cytosol] + H+ [cytosol] | several | - | - | -
4OH_DCFtepp: beta-glucuronidase reaction product export 4-Hydroxydiclofenac, periplasmatic | 4-Hydroxydiclofenac [cytosol] → 4-Hydroxydiclofenac [periplasm] | several | - | - | -
4OH_DCFtex: 4-Hydroxydiclofenac diffusion extracellular to periplasm | 4-Hydroxydiclofenac [extracellular space] ⇌ 4-Hydroxydiclofenac [periplasm] | several | - | - | -
4OH_KP_GLCtex: 4-Hydroxybenzyl Ketoprofen Glucuronide diffusion extracellular to periplasm | 4-Hydroxybenzyl Ketoprofen Glucuronide [extracellular space] ⇌ 4-Hydroxybenzyl Ketoprofen Glucuronide [periplasm] | several | - | - | -
4OH_KP_GLCt2pp: Glucuronate transport in via proton symport 4-Hydroxybenzyl Ketoprofen Glucuronide, periplasmatic | 4-Hydroxybenzyl Ketoprofen Glucuronide [periplasm] + H+ [periplasm] → 4-Hydroxybenzyl Ketoprofen Glucuronide [cytosol] + H+ [cytosol] | several | - | - | -
4OH_KPtepp: beta-glucuronidase reaction product export 4-Hydroxybenzyl Ketoprofen, periplasmatic | 4-Hydroxybenzyl Ketoprofen [cytosol] → 4-Hydroxybenzyl Ketoprofen [periplasm] | several | - | - | -
4OH_KPtex: 4-Hydroxybenzyl Ketoprofen diffusion extracellular to periplasm | 4-Hydroxybenzyl Ketoprofen [extracellular space] ⇌ 4-Hydroxybenzyl Ketoprofen [periplasm] | several | - | - | -
4OH_LEVOLE_GLCtex: 4-Hydroxy Levamisole Glucuronide diffusion extracellular to periplasm | 4-Hydroxy Levamisole Glucuronide [extracellular space] ⇌ 4-Hydroxy Levamisole Glucuronide [periplasm] | several | - | - | -
4OH_LEVOLE_GLCt2pp: Glucuronate transport in via proton symport 4-Hydroxy Levamisole Glucuronide, periplasmatic | 4-Hydroxy Levamisole Glucuronide [periplasm] + H+ [periplasm] → 4-Hydroxy Levamisole Glucuronide [cytosol] + H+ [cytosol] | several | - | - | -
4OH_LEVOLEtepp: beta-glucuronidase reaction product export 4-Hydroxy Levamisole (M1), periplasmatic | 4-Hydroxy Levamisole (M1) [cytosol] → 4-Hydroxy Levamisole (M1) [periplasm] | several | - | - | -
4OH_LEVOLEtex: 4-Hydroxy Levamisole (M1) diffusion extracellular to periplasm | 4-Hydroxy Levamisole (M1) [extracellular space] ⇌ 4-Hydroxy Levamisole (M1) [periplasm] | several | - | - | -
4OH_METH_GLCtex: 4-Hydroxymethamphetamine Glucuronide diffusion extracellular to periplasm | 4-Hydroxymethamphetamine Glucuronide [extracellular space] ⇌ 4-Hydroxymethamphetamine Glucuronide [periplasm] | several | - | - | -
4OH_METH_GLCt2pp: Glucuronate transport in via proton symport 4-Hydroxymethamphetamine Glucuronide, periplasmatic | 4-Hydroxymethamphetamine Glucuronide [periplasm] + H+ [periplasm] → 4-Hydroxymethamphetamine Glucuronide [cytosol] + H+ [cytosol] | several | - | - | -
4OH_METHtepp: beta-glucuronidase reaction product export 4-Hydroxymethamphetamine, periplasmatic | 4-Hydroxymethamphetamine [cytosol] → 4-Hydroxymethamphetamine [periplasm] | several | - | - | -
4OH_METHtex: 4-Hydroxymethamphetamine diffusion extracellular to periplasm | 4-Hydroxymethamphetamine [extracellular space] ⇌ 4-Hydroxymethamphetamine [periplasm] | several | - | - | -
4OH_PROPL_GLCtex: 4-Hydroxypropranolol Glucuronide diffusion extracellular to periplasm | 4-Hydroxypropranolol Glucuronide [extracellular space] ⇌ 4-Hydroxypropranolol Glucuronide [periplasm] | several | - | - | -
4OH_PROPL_GLCt2pp: Glucuronate transport in via proton symport 4-Hydroxypropranolol Glucuronide, periplasmatic | 4-Hydroxypropranolol Glucuronide [periplasm] + H+ [periplasm] → 4-Hydroxypropranolol Glucuronide [cytosol] + H+ [cytosol] | several | - | - | -
4OH_PROPLtepp: beta-glucuronidase reaction product export 4-Hydroxypropanolol, periplasmatic | 4-Hydroxypropanolol [cytosol] → 4-Hydroxypropanolol [periplasm] | several | - | - | -
4OH_PROPLtex: 4-Hydroxypropanolol diffusion extracellular to periplasm | 4-Hydroxypropanolol [extracellular space] ⇌ 4-Hydroxypropanolol [periplasm] | several | - | - | -
4OH_TRZ_GLCtex: 4-Hydroxy Triazolam Glucuronide diffusion extracellular to periplasm | 4-Hydroxy Triazolam Glucuronide [extracellular space] ⇌ 4-Hydroxy Triazolam Glucuronide [periplasm] | several | - | - | -
4OH_TRZ_GLCt2pp: Glucuronate transport in via proton symport 4-Hydroxy Triazolam Glucuronide, periplasmatic | 4-Hydroxy Triazolam Glucuronide [periplasm] + H+ [periplasm] → 4-Hydroxy Triazolam Glucuronide [cytosol] + H+ [cytosol] | several | - | - | -
4OH_TRZtepp: beta-glucuronidase reaction product export 4-Hydroxytriazolam, periplasmatic | 4-Hydroxytriazolam [cytosol] → 4-Hydroxytriazolam [periplasm] | several | - | - | -
4OH_TRZtex: 4-Hydroxytriazolam diffusion extracellular to periplasm | 4-Hydroxytriazolam [extracellular space] ⇌ 4-Hydroxytriazolam [periplasm] | several | - | - | -
4OH_VCZ_GLCtex: 4-Hydroxyvoriconazole Glucuronide diffusion extracellular to periplasm | 4-Hydroxyvoriconazole Glucuronide [extracellular space] ⇌ 4-Hydroxyvoriconazole Glucuronide [periplasm] | several | - | - | -
4OH_VCZ_GLCt2pp: Glucuronate transport in via proton symport 4-Hydroxyvoriconazole Glucuronide, periplasmatic | 4-Hydroxyvoriconazole Glucuronide [periplasm] + H+ [periplasm] → 4-Hydroxyvoriconazole Glucuronide [cytosol] + H+ [cytosol] | several | - | - | -
4OH_VCZtepp: beta-glucuronidase reaction product export 4-Hydroxyvoriconazole, periplasmatic | 4-Hydroxyvoriconazole [cytosol] → 4-Hydroxyvoriconazole [periplasm] | several | - | - | -
4OH_VCZtex: 4-Hydroxyvoriconazole diffusion extracellular to periplasm | 4-Hydroxyvoriconazole [extracellular space] ⇌ 4-Hydroxyvoriconazole [periplasm] | several | - | - | -
5ASAtex: 5-aminosalicylic acid (Mesalamine) diffusion extracellular to periplasm | 5-Aminosalicylic Acid (Mesalamine) [extracellular space] ⇌ 5-Aminosalicylic Acid (Mesalamine) [periplasm] | several | - | - | -
5ASAppp: 5-aminosalicylic acid permease, periplasmatic | 5-Aminosalicylic Acid (Mesalamine) [periplasm] ⇌ 5-Aminosalicylic Acid (Mesalamine) [cytosol] | several | - | - | -
5FURAtex: 5-Fluorouracil diffusion extracellular to periplasm | 5-Fluorouracil [extracellular space] ⇌ 5-Fluorouracil [periplasm] | several | - | - | -
5FURAtpp: 5-Fluorouracil transport via Faciliated Diffusion, periplasmatic | 5-Fluorouracil [periplasm] ⇌ 5-Fluorouracil [cytosol] | several | - | - | -
5MTHFtex: 5-Methyltetrahydrofolate diffusion extracellular to periplasm | 5-Methyltetrahydrofolate [extracellular space] ⇌ 5-Methyltetrahydrofolate [periplasm] | several | - | - | -
5OHFVSGLUtex: 5-hydroxy-fluvastatin-glucuronide diffusion extracellular to periplasm | 5-hydroxy-fluvastatin-glucuronide [extracellular space] ⇌ 5-hydroxy-fluvastatin-glucuronide [periplasm] | several | - | - | -
5OHFVSGLUt2pp: Glucuronate transport in via proton symport 5-hydroxy-fluvastatin-glucuronide, periplasmatic | 5-hydroxy-fluvastatin-glucuronide [periplasm] + H+ [periplasm] → 5-hydroxy-fluvastatin-glucuronide [cytosol] + H+ [cytosol] | several | - | - | -
5OHFVStepp: beta-glucuronidase reaction product export 5-hydroxy-fluvastatin, periplasmatic | 5-hydroxy-fluvastatin [cytosol] → 5-hydroxy-fluvastatin [periplasm] | several | - | - | -
5OHFVStex: 5-hydroxy-fluvastatin diffusion extracellular to periplasm | 5-hydroxy-fluvastatin [extracellular space] ⇌ 5-hydroxy-fluvastatin [periplasm] | several | - | - | -
5OH_SULFP_GLCtex: 5-Hydroxy-Sulfapyridine-O-Glucuronide diffusion extracellular to periplasm | 5-Hydroxy-Sulfapyridine-O-Glucuronide [extracellular space] ⇌ 5-Hydroxy-Sulfapyridine-O-Glucuronide [periplasm] | several | - | - | -
5OH_SULFP_GLCt2pp: Glucuronate transport in via proton symport 5-Hydroxy-Sulfapyridine-O-Glucuronide, periplasmatic | 5-Hydroxy-Sulfapyridine-O-Glucuronide [periplasm] + H+ [periplasm] → 5-Hydroxy-Sulfapyridine-O-Glucuronide [cytosol] + H+ [cytosol] | several | - | - | -
5OH_SULFPtepp: beta-glucuronidase reaction product export 5-Hydroxy-Sulfapyridine, periplasmatic | 5-Hydroxy-Sulfapyridine [cytosol] → 5-Hydroxy-Sulfapyridine [periplasm] | several | - | - | -
5OH_SULFPtex: 5-Hydroxy-Sulfapyridine diffusion extracellular to periplasm | 5-Hydroxy-Sulfapyridine [extracellular space] ⇌ 5-Hydroxy-Sulfapyridine [periplasm] | several | - | - | -
6BHGLZGLCtex: 6-beta-OH-gliclazide-glucuronide diffusion extracellular to periplasm | 6-beta-OH-gliclazide-glucuronide [extracellular space] ⇌ 6-beta-OH-gliclazide-glucuronide [periplasm] | several | - | - | -
6BHGLZGLCt2pp: Glucuronate transport in via proton symport 6-beta-OH-gliclazide-glucuronide, periplasmatic | 6-beta-OH-gliclazide-glucuronide [periplasm] + H+ [periplasm] → 6-beta-OH-gliclazide-glucuronide [cytosol] + H+ [cytosol] | several | - | - | -
6BHGLZtepp: beta-glucuronidase reaction product export 6-beta-OH-gliclazide, periplasmatic | 6-beta-OH-gliclazide [cytosol] → 6-beta-OH-gliclazide [periplasm] | several | - | - | -
6BHGLZtex: 6-beta-OH-gliclazide diffusion extracellular to periplasm | 6-beta-OH-gliclazide [extracellular space] ⇌ 6-beta-OH-gliclazide [periplasm] | several | - | - | -
6OHFVSGLUtex: 6-hydroxy-fluvastatin-glucuronide diffusion extracellular to periplasm | 6-hydroxy-fluvastatin-glucuronide [extracellular space] ⇌ 6-hydroxy-fluvastatin-glucuronide [periplasm] | several | - | - | -
6OHFVSGLUt2pp: Glucuronate transport in via proton symport 6-hydroxy-fluvastatin-glucuronide, periplasmatic | 6-hydroxy-fluvastatin-glucuronide [periplasm] + H+ [periplasm] → 6-hydroxy-fluvastatin-glucuronide [cytosol] + H+ [cytosol] | several | - | - | -
6OHFVStepp: beta-glucuronidase reaction product export 6-hydroxy-fluvastatin, periplasmatic | 6-hydroxy-fluvastatin [cytosol] → 6-hydroxy-fluvastatin [periplasm] | several | - | - | -
6OHFVStex: 6-hydroxy-fluvastatin diffusion extracellular to periplasm | 6-hydroxy-fluvastatin [extracellular space] ⇌ 6-hydroxy-fluvastatin [periplasm] | several | - | - | -
7BHGLZGLCtex: 7-beta-OH-gliclazide-glucuronide diffusion extracellular to periplasm | 7-beta-OH-gliclazide-glucuronide [extracellular space] ⇌ 7-beta-OH-gliclazide-glucuronide [periplasm] | several | - | - | -
7BHGLZGLCt2pp: Glucuronate transport in via proton symport (in),7-beta-OH-gliclazide-glucuronide, periplasmatic | 7-beta-OH-gliclazide-glucuronide [periplasm] + H+ [periplasm] → 7-beta-OH-gliclazide-glucuronide [cytosol] + H+ [cytosol] | several | - | - | -
7BHGLZtepp: beta-glucuronidase reaction product export,7-beta-OH-gliclazide, periplasmatic | 7-beta-OH-gliclazide [cytosol] → 7-beta-OH-gliclazide [periplasm] | several | - | - | -
7BHGLZtex: 7-beta-OH-gliclazide diffusion extracellular to periplasm | 7-beta-OH-gliclazide [extracellular space] ⇌ 7-beta-OH-gliclazide [periplasm] | several | - | - | -
7DHCDCHOLtex: 7-Dehydrochenodeoxycholate diffusion extracellular to periplasm | 7-Dehydrochenodeoxycholate [extracellular space] ⇌ 7-Dehydrochenodeoxycholate [periplasm] | several | - | - | -
7OCHOLATEtex: 3alpha,12alpha-Dihydroxy-7-oxo-5beta-cholanate diffusion extracellular to periplasm | 3alpha,12alpha-Dihydroxy-7-oxo-5beta-cholanate [extracellular space] ⇌ 3alpha,12alpha-Dihydroxy-7-oxo-5beta-cholanate [periplasm] | several | - | - | -
BIACt4pp: Bile acid transport, 7-Dehydrocholate, periplasmatic | 3alpha,12alpha-Dihydroxy-7-oxo-5beta-cholanate [periplasm] + H+ [periplasm] ⇌ 3alpha,12alpha-Dihydroxy-7-oxo-5beta-cholanate [cytosol] + H+ [cytosol] | several | - | - | -
7OH_EFV_GLCtex: 7-hydroxy-Efavirenz Glucuronide diffusion extracellular to periplasm | 7-hydroxy-Efavirenz Glucuronide [extracellular space] ⇌ 7-hydroxy-Efavirenz Glucuronide [periplasm] | several | - | - | -
7OH_EFV_GLCt2pp: Glucuronate transport in via proton symport 7-hydroxy-Efavirenz Glucuronide, periplasmatic | 7-hydroxy-Efavirenz Glucuronide [periplasm] + H+ [periplasm] → 7-hydroxy-Efavirenz Glucuronide [cytosol] + H+ [cytosol] | several | - | - | -
7OH_EFVtepp: beta-glucuronidase reaction product export 7-hydroxy-Efavirenz, periplasmatic | 7-hydroxy-Efavirenz [cytosol] → 7-hydroxy-Efavirenz [periplasm] | several | - | - | -
7OH_EFVtex: 7-hydroxy-Efavirenz diffusion extracellular to periplasm | 7-hydroxy-Efavirenz [extracellular space] ⇌ 7-hydroxy-Efavirenz [periplasm] | several | - | - | -
814DIOH_EFV_GLCtex: 8,14-Dihydroxyefavirenz Glucuronide diffusion extracellular to periplasm | 8,14-Dihydroxyefavirenz Glucuronide [extracellular space] ⇌ 8,14-Dihydroxyefavirenz Glucuronide [periplasm] | several | - | - | -
814DIOH_EFV_GLCt2pp: Glucuronate transport in via proton symport 8 14-Dihydroxyefavirenz Glucuronide, periplasmatic | 8,14-Dihydroxyefavirenz Glucuronide [periplasm] + H+ [periplasm] → 8,14-Dihydroxyefavirenz Glucuronide [cytosol] + H+ [cytosol] | several | - | - | -
814DIOH_EFVtepp: beta-glucuronidase reaction product export 8 14-Dihydroxyefavirenz, periplasmatic | 8,14-Dihydroxyefavirenz [cytosol] → 8,14-Dihydroxyefavirenz [periplasm] | several | - | - | -
814DIOH_EFVtex: 8,14-Dihydroxyefavirenz diffusion extracellular to periplasm | 8,14-Dihydroxyefavirenz [extracellular space] ⇌ 8,14-Dihydroxyefavirenz [periplasm] | several | - | - | -
8OH_EFV_GLCtex: 8-hydroxy-Efavirenz Glucuronide diffusion extracellular to periplasm | 8-hydroxy-Efavirenz Glucuronide [extracellular space] ⇌ 8-hydroxy-Efavirenz Glucuronide [periplasm] | several | - | - | -
8OH_EFV_GLCt2pp: Glucuronate transport in via proton symport 8-hydroxy-Efavirenz Glucuronide, periplasmatic | 8-hydroxy-Efavirenz Glucuronide [periplasm] + H+ [periplasm] → 8-hydroxy-Efavirenz Glucuronide [cytosol] + H+ [cytosol] | several | - | - | -
8OH_EFVtepp: beta-glucuronidase reaction product export 8-hydroxy-Efavirenz, periplasmatic | 8-hydroxy-Efavirenz [cytosol] → 8-hydroxy-Efavirenz [periplasm] | several | - | - | -
8OH_EFVtex: 8-hydroxy-Efavirenz diffusion extracellular to periplasm | 8-hydroxy-Efavirenz [extracellular space] ⇌ 8-hydroxy-Efavirenz [periplasm] | several | - | - | -
AC5ASAppp: N-Acetyl-5-Aminosalicylic Acid permease, periplasmatic | N-Acetyl-5-Aminosalicylic Acid [cytosol] ⇌ N-Acetyl-5-Aminosalicylic Acid [periplasm] | several | - | - | -
AC5ASAtex: N-Acetyl-5-Aminosalicylic Acid diffusion extracellular to periplasm | N-Acetyl-5-Aminosalicylic Acid [extracellular space] ⇌ N-Acetyl-5-Aminosalicylic Acid [periplasm] | several | - | - | -
ACACtex: acetoacetate diffusion extracellular to periplasm | Acetoacetate [extracellular space] ⇌ Acetoacetate [periplasm] | several | - | - | -
ACACt2pp: Acetoacetate Transport via Proton Symport, periplasmatic | Acetoacetate [periplasm] + H+ [periplasm] ⇌ Acetoacetate [cytosol] + H+ [cytosol] | several | - | - | -
ACALDtex: acetaldehyde diffusion extracellular to periplasm | Acetaldehyde [extracellular space] ⇌ Acetaldehyde [periplasm] | several | - | - | -
ACALDtpp: Acetaldehyde Reversible Transport, periplasmatic | Acetaldehyde [periplasm] ⇌ Acetaldehyde [cytosol] | several | - | - | -
ACGAMtex: N-acetyl-D-glucosamine diffusion extracellular to periplasm | N-acetyl-D-glucosamine [extracellular space] ⇌ N-acetyl-D-glucosamine [periplasm] | several | - | - | -
ACGAptspp: N-Acetyl-D-glucosamine transport via PEP:Pyr PTS, periplasmatic | N-acetyl-D-glucosamine [periplasm] + Phosphoenolpyruvate [cytosol] → N-acetyl-D-glucosamine 6-phosphate(2-) [cytosol] + Pyruvate [cytosol] | several | - | - | -
ACISNZDppp: N-Acetylisoniazid permease, periplasmatic | N-Acetylisoniazid [cytosol] ⇌ N-Acetylisoniazid [periplasm] | several | - | - | -
ACISNZDtex: N-Acetylisoniazid diffusion extracellular to periplasm | N-Acetylisoniazid [extracellular space] ⇌ N-Acetylisoniazid [periplasm] | several | - | - | -
ACMPGLUtex: Acetaminophen glucuronide diffusion extracellular to periplasm | Acetaminophen glucuronide [extracellular space] ⇌ Acetaminophen glucuronide [periplasm] | several | - | - | -
ACMPGLUt2pp: Glucuronate transport in via proton symport Acetaminophen glucuronide, periplasmatic | Acetaminophen glucuronide [periplasm] + H+ [periplasm] → Acetaminophen glucuronide [cytosol] + H+ [cytosol] | several | - | - | -
ACMP_GLCtex: Acetaminophen Glucuronide diffusion extracellular to periplasm | Acetaminophen Glucuronide [extracellular space] ⇌ Acetaminophen Glucuronide [periplasm] | several | - | - | -
ACMP_GLCt2pp: Glucuronate transport in via proton symport Acetaminophen Glucuronide, periplasmatic | Acetaminophen Glucuronide [periplasm] + H+ [periplasm] → Acetaminophen Glucuronide [cytosol] + H+ [cytosol] | several | - | - | -
ACMPtepp: beta-glucuronidase reaction product export Acetaminophen, periplasmatic | acetaminophen/ paracetamol [cytosol] → acetaminophen/ paracetamol [periplasm] | several | - | - | -
ACMPtex: acetaminophen/ paracetamol diffusion extracellular to periplasm | acetaminophen/ paracetamol [extracellular space] ⇌ acetaminophen/ paracetamol [periplasm] | several | - | - | -
AC_AMN_B_GLY_GLCtex: Acetyl 4-Aminobenzoylglycine Glucuronide diffusion extracellular to periplasm | Acetyl 4-Aminobenzoylglycine Glucuronide [extracellular space] ⇌ Acetyl 4-Aminobenzoylglycine Glucuronide [periplasm] | several | - | - | -
AC_AMN_B_GLY_GLCt2pp: Glucuronate transport in via proton symport Acetyl 4-Aminobenzoylglycine Glucuronide, periplasmatic | Acetyl 4-Aminobenzoylglycine Glucuronide [periplasm] + H+ [periplasm] → Acetyl 4-Aminobenzoylglycine Glucuronide [cytosol] + H+ [cytosol] | several | - | - | -
AC_AMN_B_GLYtepp: beta-glucuronidase reaction product export Acetyl 4-Aminobenzoylglycine, periplasmatic | Acetyl 4-Aminobenzoylglycine [cytosol] → Acetyl 4-Aminobenzoylglycine [periplasm] | several | - | - | -
AC_AMN_B_GLYtex: Acetyl 4-Aminobenzoylglycine diffusion extracellular to periplasm | Acetyl 4-Aminobenzoylglycine [extracellular space] ⇌ Acetyl 4-Aminobenzoylglycine [periplasm] | several | - | - | -
ACtex: acetate diffusion extracellular to periplasm | Acetate [extracellular space] ⇌ Acetate [periplasm] | several | - | - | -
ACtrpp: acetate transporter, periplasmatic | Acetate [periplasm] ⇌ Acetate [cytosol] | several | - | - | -
ADNtex: Adenosine diffusion extracellular to periplasm | Adenosine [extracellular space] ⇌ Adenosine [periplasm] | several | - | - | -
ADNCNT3tcpp: Adenosine Transport Cnt3, periplasmatic | Adenosine [periplasm] + H+ [periplasm] ⇌ Adenosine [cytosol] + H+ [cytosol] | several | - | - | -
ADOCBLtex: Adenosylcobalamin diffusion extracellular to periplasm | Adenosylcobalamin [extracellular space] ⇌ Adenosylcobalamin [periplasm] | several | - | - | -
ADOCBLabcpp: Adenosylcobalamin transport via ABC system, periplasmatic | Adenosylcobalamin [periplasm] + ATP [cytosol] + H2O [cytosol] → Adenosylcobalamin [cytosol] + ADP [cytosol] + H+ [cytosol] + phosphate [cytosol] | several | - | - | -
CBLTDepp: Release of B12 by SIMPle Diffusion, periplasmatic | Adenosylcobalamin [cytosol] → Adenosylcobalamin [periplasm] | several | - | - | -
AKGtex: 2-Oxoglutarate diffusion extracellular to periplasm | 2-Oxoglutarate [extracellular space] ⇌ 2-Oxoglutarate [periplasm] | several | - | - | -